A KEGG organism pathway
Organism: Acidovorax carolinensis NA2 (Prokaryotes > Bacteria > Betaproteobacteria > Acidovorax) (part 5 of 9)
The steps and any description are KEGG's general ones. This genome's genes are matched to them by orthology.

Reaction sequence 67 (genes listed for only part of it):
6. 2-C-Methyl-D-erythritol 2,4-cyclodiphosphate <=> 1-Hydroxy-2-methyl-2-butenyl 4-diphosphate. 2-C-Methyl-D-erythritol 2,4-cyclodiphosphate + 2 Reduced ferredoxin <=> 1-Hydroxy-2-methyl-2-butenyl 4-diphosphate + H2O + 2 Oxidized ferredoxin (R08689, EC 1.17.7.1). Catalysed by (E)-4-hydroxy-3-methylbut-2-enyl-diphosphate synthase: CBP33_12825. Alternatively: 1-Hydroxy-2-methyl-2-butenyl 4-diphosphate + H2O + Oxidized flavodoxin <=> 2-C-Methyl-D-erythritol 2,4-cyclodiphosphate + Reduced flavodoxin (R10859, EC 1.17.7.3). Catalysed by (E)-4-hydroxy-3-methylbut-2-enyl-diphosphate synthase: CBP33_12825.
7. 1-Hydroxy-2-methyl-2-butenyl 4-diphosphate <=> Isopentenyl diphosphate. 1-Hydroxy-2-methyl-2-butenyl 4-diphosphate + 2 Reduced ferredoxin + 2 H+ <=> Isopentenyl diphosphate + 2 Oxidized ferredoxin + H2O (R05884, EC 1.17.7.4). Catalysed by 4-hydroxy-3-methylbut-2-en-1-yl diphosphate reductase: CBP33_14470.
8. Isopentenyl diphosphate <=> Dimethylallyl diphosphate. Reaction R01123. No gene is listed for this step.

Reaction sequence 68 (genes listed for only part of it):
1. Uroporphyrinogen III <=> Precorrin 2. Reaction R03194 (CBP33_02365, CBP33_06035, CBP33_18835, CBP33_05660), as in step 1 of reaction sequence 60.
2. Precorrin 2 <=> Precorrin 3A. S-Adenosyl-L-methionine + Precorrin 2 <=> S-Adenosyl-L-homocysteine + Precorrin 3A + H+ (R03948, EC 2.1.1.130). Catalysed by precorrin-2/cobalt-factor-2 C20-methyltransferase: CBP33_18810.
3. Precorrin 3A <=> Precorrin 3B. Reaction R05217. No gene is listed for this step.
4. Precorrin 3B <=> Precorrin 4. S-Adenosyl-L-methionine + Precorrin 3B <=> S-Adenosyl-L-homocysteine + Precorrin 4 (R05180, EC 2.1.1.131). Catalysed by precorrin-3B C17-methyltransferase / cobalt-factor III methyltransferase: CBP33_18825.
5. Precorrin 4 <=> Precorrin 5. S-Adenosyl-L-methionine + Precorrin 4 <=> S-Adenosyl-L-homocysteine + Precorrin 5 (R05181, EC 2.1.1.133). Catalysed by precorrin-4/cobalt-precorrin-4 C11-methyltransferase: CBP33_18785.
6. Precorrin 5 <=> Precorrin 6X. Reaction R05219. No gene is listed for this step.
7. Precorrin 6X <=> Precorrin 6Y. Reaction R05150. No gene is listed for this step.
8. Precorrin 6Y <=> Precorrin 8X. 2 S-Adenosyl-L-methionine + Precorrin 6Y <=> 2 S-Adenosyl-L-homocysteine + Precorrin 8X + CO2 (R05149, EC 2.1.1.132). Catalysed by precorrin-6B C5,15-methyltransferase / cobalt-precorrin-6B C5,C15-methyltransferase: CBP33_18805.
9. Precorrin 8X <=> Hydrogenobyrinate (R05177, EC 5.4.99.61). Catalysed by precorrin-8X/cobalt-precorrin-8 methylmutase: CBP33_18795.
10. Hydrogenobyrinate <=> Hydrogenobyrinate a,c diamide. Hydrogenobyrinate + 2 L-Glutamine + 2 ATP + 2 H2O <=> Hydrogenobyrinate a,c diamide + 2 Orthophosphate + 2 L-Glutamate + 2 ADP (R05224, EC 6.3.5.9). Catalysed by cobyrinic acid a,c-diamide synthase: CBP33_07695.
11. Hydrogenobyrinate a,c diamide <=> Cob(II)yrinate a,c diamide. Hydrogenobyrinate a,c diamide + Cobalt ion + ATP + H2O <=> Cob(II)yrinate a,c diamide + Orthophosphate + ADP + H+ (R05227, EC 6.6.1.2). Catalysed by cobaltochelatase CobN: CBP33_07730.

Reaction sequence 69 (genes listed for only part of it):
1. Chorismate <=> 4-Hydroxybenzoate. Reaction R01302. No gene is listed for this step.
2. 4-Hydroxybenzoate + all-trans-Polyprenyl diphosphate <=> 4-Hydroxy-3-polyprenylbenzoate. all-trans-Polyprenyl diphosphate + 4-Hydroxybenzoate <=> 4-Hydroxy-3-polyprenylbenzoate + Diphosphate (R05000, EC 2.5.1.39). Catalysed by 4-hydroxybenzoate polyprenyltransferase: CBP33_16990.
3. 4-Hydroxy-3-polyprenylbenzoate <=> 2-Polyprenylphenol. 2-Polyprenylphenol + CO2 <=> 4-Hydroxy-3-polyprenylbenzoate (R04985, EC 4.1.1.98). Catalysed by 4-hydroxy-3-polyprenylbenzoate decarboxylase: CBP33_18465; flavin prenyltransferase: CBP33_18470.
4. 2-Polyprenylphenol <=> 2-Polyprenyl-6-hydroxyphenol. 2-Polyprenylphenol + Prephenate + Acceptor <=> 2-Polyprenyl-6-hydroxyphenol + Phenylpyruvate + CO2 + Reduced acceptor (R13439, EC 1.97.1.15). Catalysed by 2-(all-trans-polyprenyl)phenol 6-hydroxylase (prephenate) UbiU: CBP33_18490; 2-(all-trans-polyprenyl)phenol 6-hydroxylase (prephenate) UbiV: CBP33_18485.
5. 2-Polyprenyl-6-hydroxyphenol <=> 2-Polyprenyl-6-methoxyphenol. 2-Polyprenyl-6-hydroxyphenol + S-Adenosyl-L-methionine <=> 2-Polyprenyl-6-methoxyphenol + S-Adenosyl-L-homocysteine (R08769, EC 2.1.1.222). Catalysed by 2-polyprenyl-6-hydroxyphenyl methylase / 3-demethylubiquinone-9 3-methyltransferase: CBP33_08330.
6. 2-Polyprenyl-6-methoxyphenol <=> 2-Methoxy-6-all-trans-polyprenyl-1,4-benzoquinol. 2-Polyprenyl-6-methoxyphenol + Prephenate + Acceptor <=> 2-Methoxy-6-all-trans-polyprenyl-1,4-benzoquinol + Phenylpyruvate + CO2 + Reduced acceptor (R13440, EC 1.97.1.15). Catalysed by 2-(all-trans-polyprenyl)phenol 6-hydroxylase (prephenate) UbiU: CBP33_18490; 2-(all-trans-polyprenyl)phenol 6-hydroxylase (prephenate) UbiV: CBP33_18485.
7. 2-Methoxy-6-all-trans-polyprenyl-1,4-benzoquinol <=> 5-Methoxy-2-methyl-3-(all-trans-polyprenyl)benzene-1,4-diol. S-Adenosyl-L-methionine + 2-Methoxy-6-all-trans-polyprenyl-1,4-benzoquinol <=> S-Adenosyl-L-homocysteine + 5-Methoxy-2-methyl-3-(all-trans-polyprenyl)benzene-1,4-diol (R09737, EC 2.1.1.201). Catalysed by demethylmenaquinone methyltransferase / 2-methoxy-6-polyprenyl-1,4-benzoquinol methylase: CBP33_14880.
8. 5-Methoxy-2-methyl-3-(all-trans-polyprenyl)benzene-1,4-diol <=> 3-Demethylubiquinol. 5-Methoxy-2-methyl-3-(all-trans-polyprenyl)benzene-1,4-diol + Prephenate + Acceptor <=> 3-Demethylubiquinol + Phenylpyruvate + CO2 + Reduced acceptor (R13441, EC 1.97.1.15). Catalysed by 2-(all-trans-polyprenyl)phenol 6-hydroxylase (prephenate) UbiU: CBP33_18490; 2-(all-trans-polyprenyl)phenol 6-hydroxylase (prephenate) UbiV: CBP33_18485.
9. 3-Demethylubiquinol <=> Ubiquinol. S-Adenosyl-L-methionine + 3-Demethylubiquinol <=> S-Adenosyl-L-homocysteine + Ubiquinol (R12657, EC 2.1.1.64). Catalysed by 2-polyprenyl-6-hydroxyphenyl methylase / 3-demethylubiquinone-9 3-methyltransferase: CBP33_08330.

Reaction sequence 70 (genes listed for only part of it):
1. Glycine <=> L-Serine. 5,10-Methylenetetrahydrofolate + Glycine + H2O <=> Tetrahydrofolate + L-Serine (R00945, EC 2.1.2.1). Catalysed by glycine hydroxymethyltransferase: glyA (CBP33_12600).
2. L-Serine <=> Hydroxypyruvate. Reaction R00588. No gene is listed for this step.
3. Hydroxypyruvate <=> D-Glycerate. D-Glycerate + NAD+ <=> Hydroxypyruvate + NADH + H+ (R01388, EC 1.1.1.81). Catalysed by glyoxylate/hydroxypyruvate/2-ketogluconate reductase: CBP33_08215; glyoxylate/hydroxypyruvate reductase: CBP33_15730.
4. D-Glycerate <=> 2-Phospho-D-glycerate. D-Glycerate + ATP <=> 2-Phospho-D-glycerate + ADP (R08572, EC 2.7.1.165). Catalysed by glycerate 2-kinase: CBP33_04570, CBP33_10915.
5. 2-Phospho-D-glycerate <=> Phosphoenolpyruvate. Reaction R00658 (CBP33_13140), as in step 2 of reaction sequence 10.
6. Phosphoenolpyruvate <=> Oxaloacetate. Reaction R00345 (CBP33_05675), as in step 3 of reaction sequence 62.
7. Oxaloacetate <=> (S)-Malate. Reaction R00342 (CBP33_06315), as in step 10 of reaction sequence 5.
8. (S)-Malate <=> L-Malyl-CoA. Reaction R01256. No gene is listed for this step.
9. L-Malyl-CoA <=> Glyoxylate. Reaction R00473. No gene is listed for this step.
10. Glyoxylate <=> Glycine. Reaction R00588. No gene is listed for this step.

Reaction sequence 71:
1. L-Glutamine <=> Carbamoyl phosphate. 2 ATP + L-Glutamine + HCO3- + H2O <=> 2 ADP + Orthophosphate + L-Glutamate + Carbamoyl phosphate (R00575, EC 6.3.5.5). Catalysed by carbamoyl-phosphate synthase large subunit: carB (CBP33_12455); carbamoyl-phosphate synthase small subunit: CBP33_12460.
2. Carbamoyl phosphate <=> N-Carbamoyl-L-aspartate. Carbamoyl phosphate + L-Aspartate <=> Orthophosphate + N-Carbamoyl-L-aspartate (R01397, EC 2.1.3.2). Catalysed by aspartate carbamoyltransferase catalytic subunit: CBP33_03780.
3. N-Carbamoyl-L-aspartate <=> (S)-Dihydroorotate. (S)-Dihydroorotate + H2O <=> N-Carbamoyl-L-aspartate (R01993, EC 3.5.2.3). Catalysed by dihydroorotase: CBP33_02850, CBP33_03785.
4. (S)-Dihydroorotate <=> Orotate. (S)-Dihydroorotate + Quinone <=> Orotate + Hydroquinone (R01868, EC 1.3.5.2). Catalysed by dihydroorotate dehydrogenase: CBP33_10130.
5. Orotate + 5-Phospho-alpha-D-ribose 1-diphosphate <=> Orotidine 5'-phosphate. Orotidine 5'-phosphate + Diphosphate <=> Orotate + 5-Phospho-alpha-D-ribose 1-diphosphate (R01870, EC 2.4.2.10). Catalysed by orotate phosphoribosyltransferase: CBP33_01145.
6. Orotidine 5'-phosphate <=> UMP. Orotidine 5'-phosphate <=> UMP + CO2 (R00965, EC 4.1.1.23). Catalysed by orotidine-5'-phosphate decarboxylase: CBP33_18195.

Reaction sequence 72 (genes listed for only part of it):
1. L-Leucine <=> 4-Methyl-2-oxopentanoate. L-Leucine + 2-Oxoglutarate <=> 4-Methyl-2-oxopentanoate + L-Glutamate (R01090, EC 2.6.1.42). Catalysed by branched-chain amino acid aminotransferase: CBP33_00950.
2. 4-Methyl-2-oxopentanoate + Enzyme N6-(lipoyl)lysine => [Dihydrolipoyllysine-residue (2-methylpropanoyl)transferase] S-(3-methylbutanoyl)dihydrolipoyllysine. Reaction R07601 then R07602. No gene is listed for this step.
3. [Dihydrolipoyllysine-residue (2-methylpropanoyl)transferase] S-(3-methylbutanoyl)dihydrolipoyllysine <=> 3-Methylbutanoyl-CoA + Enzyme N6-(dihydrolipoyl)lysine. Reaction R04097. No gene is listed for this step.
4. Enzyme N6-(dihydrolipoyl)lysine <=> Enzyme N6-(lipoyl)lysine. Reaction R07618 (CBP33_09145, CBP33_10085, CBP33_10280), as in step 6 of reaction sequence 5.
5. From the product of step 3: 3-Methylbutanoyl-CoA <=> 3-Methylcrotonyl-CoA. 3-Methylbutanoyl-CoA + FAD <=> 3-Methylcrotonyl-CoA + FADH2 (R04095, EC 1.3.8.4, 1.3.8.7). Catalysed by acyl-CoA dehydrogenase: CBP33_00355, CBP33_00610, CBP33_08150, CBP33_08920, CBP33_16250, CBP33_16645, CBP33_17975; isovaleryl-CoA dehydrogenase: CBP33_15855.
6. 3-Methylcrotonyl-CoA <=> 3-Methylglutaconyl-CoA. ATP + 3-Methylcrotonyl-CoA + HCO3- <=> ADP + Orthophosphate + 3-Methylglutaconyl-CoA (R04138, EC 6.4.1.4). Catalysed by 3-methylcrotonyl-CoA carboxylase alpha subunit: CBP33_15735; 3-methylcrotonyl-CoA carboxylase beta subunit: CBP33_15755.
7. 3-Methylglutaconyl-CoA <=> (S)-3-Hydroxy-3-methylglutaryl-CoA. (S)-3-Hydroxy-3-methylglutaryl-CoA <=> 3-Methylglutaconyl-CoA + H2O (R02085, EC 4.2.1.18). Catalysed by methylglutaconyl-CoA hydratase: CBP33_15745.
8. (S)-3-Hydroxy-3-methylglutaryl-CoA <=> Acetoacetate. (S)-3-Hydroxy-3-methylglutaryl-CoA <=> Acetyl-CoA + Acetoacetate (R01360, EC 4.1.3.4). Catalysed by hydroxymethylglutaryl-CoA lyase: CBP33_07990, CBP33_12945, CBP33_15725.

Reaction sequence 73 (genes listed for only part of it):
1. trans-Cinnamate <=> cis-3-(3-Carboxyethenyl)-3,5-cyclohexadiene-1,2-diol. trans-Cinnamate + Oxygen + NADH + H+ <=> cis-3-(3-Carboxyethenyl)-3,5-cyclohexadiene-1,2-diol + NAD+ (R06783, EC 1.14.12.19). Catalysed by 3-phenylpropionate/trans-cinnamate dioxygenase ferredoxin reductase component: CBP33_05445.
2. cis-3-(3-Carboxyethenyl)-3,5-cyclohexadiene-1,2-diol <=> trans-2,3-Dihydroxycinnamate. Reaction R06785. No gene is listed for this step.
3. From the substrate of step 1: trans-Cinnamate <=> trans-3-Hydroxycinnamate. Reaction R06781. No gene is listed for this step.
4. trans-3-Hydroxycinnamate <=> trans-2,3-Dihydroxycinnamate. trans-3-Hydroxycinnamate + Oxygen + NADH + H+ <=> trans-2,3-Dihydroxycinnamate + H2O + NAD+ (R06787, EC 1.14.13.127). Catalysed by 3-(3-hydroxy-phenyl)propionate hydroxylase: CBP33_04160.
5. trans-2,3-Dihydroxycinnamate <=> 2-Hydroxy-6-ketononatrienedioate. Reaction R06788. No gene is listed for this step.
6. 2-Hydroxy-6-ketononatrienedioate <=> 2-Hydroxy-2,4-pentadienoate. 2-Hydroxy-6-ketononatrienedioate + H2O <=> 2-Hydroxy-2,4-pentadienoate + Fumarate (R06789, EC 3.7.1.14). Catalysed by 2-hydroxy-6-oxonona-2,4-dienedioate hydrolase: CBP33_06570.
7. 2-Hydroxy-2,4-pentadienoate <=> 4-Hydroxy-2-oxopentanoate. Reaction R02601 (CBP33_05430, CBP33_08845, CBP33_16555, CBP33_01105), as in step 5 of reaction sequence 3.
8. 4-Hydroxy-2-oxopentanoate <=> Acetaldehyde. Reaction R00750 (CBP33_05420, CBP33_01115), as in step 6 of reaction sequence 3.
9. Acetaldehyde <=> Acetyl-CoA. Reaction R00228 (CBP33_05425, CBP33_01110), as in step 7 of reaction sequence 3.

Reaction sequence 74 (genes listed for only part of it):
1. L-Tryptophan <=> L-Formylkynurenine. L-Tryptophan + Oxygen <=> L-Formylkynurenine (R00678, EC 1.13.11.11). Catalysed by tryptophan 2,3-dioxygenase: CBP33_04775.
2. L-Formylkynurenine <=> L-Kynurenine. L-Formylkynurenine + H2O <=> Formate + L-Kynurenine (R01959, EC 3.5.1.9). Catalysed by arylformamidase: CBP33_04785.
3. L-Kynurenine <=> 3-Hydroxy-L-kynurenine. Reaction R01960. No gene is listed for this step.
4. 3-Hydroxy-L-kynurenine <=> 3-Hydroxyanthranilate. 3-Hydroxy-L-kynurenine + H2O <=> 3-Hydroxyanthranilate + L-Alanine (R02668, EC 3.7.1.3). Catalysed by kynureninase: CBP33_04780.
5. 3-Hydroxyanthranilate <=> 2-Amino-3-carboxymuconate semialdehyde. Reaction R02665. No gene is listed for this step.
6. 2-Amino-3-carboxymuconate semialdehyde <=> Quinolinate. Quinolinate + H2O <=> 2-Amino-3-carboxymuconate semialdehyde (R04293). Non-enzymatic.
7. Quinolinate <=> Nicotinate D-ribonucleotide. Nicotinate D-ribonucleotide + Diphosphate + CO2 <=> Quinolinate + 5-Phospho-alpha-D-ribose 1-diphosphate (R03348, EC 2.4.2.19). Catalysed by nicotinate-nucleotide pyrophosphorylase (carboxylating): CBP33_04180, CBP33_05495.
8. Nicotinate D-ribonucleotide <=> Deamino-NAD+. ATP + Nicotinate D-ribonucleotide <=> Diphosphate + Deamino-NAD+ (R03005, EC 2.7.7.1). Catalysed by bifunctional NMN adenylyltransferase/nudix hydrolase: CBP33_15450.
9. Deamino-NAD+ <=> NAD+. ATP + Deamino-NAD+ + L-Glutamine + H2O <=> AMP + Diphosphate + NAD+ + L-Glutamate (R00257, EC 6.3.5.1). Catalysed by NAD+ synthase (glutamine-hydrolysing): CBP33_12125.

Reaction sequence 75 (genes listed for only part of it):
1. Sulfur-carrier protein <=> Adenylyl-[sulfur-carrier protein]. Reaction R07459. No gene is listed for this step.
2. Adenylyl-[sulfur-carrier protein] <=> Thiocarboxy-[sulfur-carrier protein]. Reaction R07461. No gene is listed for this step.
3. New starting compound: Glycine <=> Iminoglycine. Glycine + Oxygen <=> Iminoglycine + Hydrogen peroxide (R07463, EC 1.4.3.19). Catalysed by glycine oxidase: CBP33_08965.
4. 1-Deoxy-D-xylulose 5-phosphate + Iminoglycine + Thiocarboxy-[sulfur-carrier protein] <=> 2-[(2R,5Z)-2-Carboxy-4-methylthiazol-5(2H)-ylidene]ethyl phosphate. 1-Deoxy-D-xylulose 5-phosphate + Iminoglycine + Thiocarboxy-[sulfur-carrier protein] <=> 2-[(2R,5Z)-2-Carboxy-4-methylthiazol-5(2H)-ylidene]ethyl phosphate + Sulfur-carrier protein + 2 H2O (R10247, EC 2.8.1.10). Catalysed by thiazole synthase: CBP33_08955.
5. 2-[(2R,5Z)-2-Carboxy-4-methylthiazol-5(2H)-ylidene]ethyl phosphate <=> 2-(2-Carboxy-4-methylthiazol-5-yl)ethyl phosphate. Reaction R09977. No gene is listed for this step.
6. New starting compound: Aminoimidazole ribotide <=> 4-Amino-2-methyl-5-(phosphooxymethyl)pyrimidine. Aminoimidazole ribotide + S-Adenosyl-L-methionine <=> 4-Amino-2-methyl-5-(phosphooxymethyl)pyrimidine + 5'-Deoxyadenosine + L-Methionine + Formate + CO (R03472, EC 4.1.99.17). Catalysed by phosphomethylpyrimidine synthase: CBP33_03070.
7. 4-Amino-2-methyl-5-(phosphooxymethyl)pyrimidine <=> 4-Amino-5-hydroxymethyl-2-methylpyrimidine diphosphate. ATP + 4-Amino-2-methyl-5-(phosphooxymethyl)pyrimidine <=> ADP + 4-Amino-5-hydroxymethyl-2-methylpyrimidine diphosphate (R04509, EC 2.7.4.7). Catalysed by hydroxymethylpyrimidine/phosphomethylpyrimidine kinase: CBP33_03720, CBP33_08970.
8. 4-Amino-5-hydroxymethyl-2-methylpyrimidine diphosphate + 2-(2-Carboxy-4-methylthiazol-5-yl)ethyl phosphate <=> Thiamin monophosphate. 4-Amino-5-hydroxymethyl-2-methylpyrimidine diphosphate + 2-(2-Carboxy-4-methylthiazol-5-yl)ethyl phosphate <=> Thiamin monophosphate + Diphosphate + CO2 (R10712, EC 2.5.1.3). Catalysed by thiamine-phosphate pyrophosphorylase: CBP33_08950.
9. Thiamin monophosphate <=> Thiamin diphosphate. ATP + Thiamin monophosphate <=> ADP + Thiamin diphosphate (R00617, EC 2.7.4.16). Catalysed by thiamine-monophosphate kinase: CBP33_17350.

Reaction sequence 76 (genes listed for only part of it):
1. L-Tryptophan <=> L-Formylkynurenine. Reaction R00678 (CBP33_04775), as in step 1 of reaction sequence 74.
2. L-Formylkynurenine <=> L-Kynurenine. Reaction R01959 (CBP33_04785), as in step 2 of reaction sequence 74.
3. L-Kynurenine <=> 3-Hydroxy-L-kynurenine. Reaction R01960. No gene is listed for this step.
4. 3-Hydroxy-L-kynurenine <=> 3-Hydroxyanthranilate. Reaction R02668 (CBP33_04780), as in step 4 of reaction sequence 74.
5. 3-Hydroxyanthranilate <=> 2-Amino-3-carboxymuconate semialdehyde. Reaction R02665. No gene is listed for this step.
6. 2-Amino-3-carboxymuconate semialdehyde <=> 2-Aminomuconate semialdehyde. 2-Amino-3-carboxymuconate semialdehyde <=> 2-Aminomuconate semialdehyde + CO2 (R04323, EC 4.1.1.45). Catalysed by aminocarboxymuconate-semialdehyde decarboxylase: CBP33_05435.
7. 2-Aminomuconate semialdehyde <=> 2-Aminomuconate. 2-Aminomuconate semialdehyde + NAD+ + H2O <=> 2-Aminomuconate + H+ + NADH (R03889, EC 1.2.1.32). Catalysed by aminomuconate-semialdehyde/2-hydroxymuconate-6-semialdehyde dehydrogenase: CBP33_01090.

Reaction sequence 77:
1. L-Aspartate <=> Iminoaspartate. L-Aspartate + Oxygen <=> Iminoaspartate + Hydrogen peroxide (R00481, EC 1.4.3.16). Catalysed by L-aspartate oxidase: CBP33_04225.
2. Iminoaspartate <=> Quinolinate. Quinolinate + 2 H2O + Orthophosphate <=> Iminoaspartate + Glycerone phosphate (R04292, EC 2.5.1.72). Catalysed by quinolinate synthase: CBP33_04185.
3. Quinolinate <=> Nicotinate D-ribonucleotide. Reaction R03348 (CBP33_04180, CBP33_05495), as in step 7 of reaction sequence 74.
4. Nicotinate D-ribonucleotide <=> Deamino-NAD+. Reaction R03005 (CBP33_15450), as in step 8 of reaction sequence 74.
5. Deamino-NAD+ <=> NAD+. Reaction R00257 (CBP33_12125), as in step 9 of reaction sequence 74.

Reaction sequence 78 (genes listed for only part of it):
1. D-Erythrose 4-phosphate <=> 4-Phospho-D-erythronate. Reaction R01825. No gene is listed for this step.
2. 4-Phospho-D-erythronate <=> 2-Oxo-3-hydroxy-4-phosphobutanoate. Reaction R04210. No gene is listed for this step.
3. 2-Oxo-3-hydroxy-4-phosphobutanoate <=> O-Phospho-4-hydroxy-L-threonine. O-Phospho-4-hydroxy-L-threonine + 2-Oxoglutarate <=> 2-Oxo-3-hydroxy-4-phosphobutanoate + L-Glutamate (R05085, EC 2.6.1.52). Catalysed by phosphoserine aminotransferase: CBP33_08315.
4. O-Phospho-4-hydroxy-L-threonine <=> 2-Amino-3-oxo-4-phosphonooxybutyrate. O-Phospho-4-hydroxy-L-threonine + NAD+ <=> 2-Amino-3-oxo-4-phosphonooxybutyrate + NADH + H+ (R05681, EC 1.1.1.262). Catalysed by 4-hydroxythreonine-4-phosphate dehydrogenase: CBP33_15120.
5. 2-Amino-3-oxo-4-phosphonooxybutyrate <=> 3-Amino-2-oxopropyl phosphate. 2-Amino-3-oxo-4-phosphonooxybutyrate <=> 3-Amino-2-oxopropyl phosphate + CO2 (R07406, EC 1.1.1.262). Catalysed by 4-hydroxythreonine-4-phosphate dehydrogenase: CBP33_15120.
6. 3-Amino-2-oxopropyl phosphate <=> Pyridoxine phosphate. 3-Amino-2-oxopropyl phosphate + 1-Deoxy-D-xylulose 5-phosphate <=> Pyridoxine phosphate + Orthophosphate + 2 H2O (R05838, EC 2.6.99.2). Catalysed by pyridoxine 5-phosphate synthase: CBP33_13805.
7. Pyridoxine phosphate <=> Pyridoxal phosphate. Pyridoxine phosphate + Oxygen <=> Hydrogen peroxide + Pyridoxal phosphate (R00278, EC 1.4.3.5). Catalysed by pyridoxamine 5'-phosphate oxidase: CBP33_09880.

Reaction sequence 79 (genes listed for only part of it):
1. L-Tyrosine <=> 3-(4-Hydroxyphenyl)pyruvate. Reaction R00734 (CBP33_07750, CBP33_15240, CBP33_10215), as in step 3 of reaction sequence 46.
2. 3-(4-Hydroxyphenyl)pyruvate <=> Homogentisate. 3-(4-Hydroxyphenyl)pyruvate + Oxygen <=> Homogentisate + CO2 (R02521, EC 1.13.11.27). Catalysed by 4-hydroxyphenylpyruvate dioxygenase: CBP33_02475.
3. Homogentisate <=> 4-Maleylacetoacetate. Reaction R02519. No gene is listed for this step.
4. 4-Maleylacetoacetate <=> 4-Fumarylacetoacetate (R03181, EC 5.2.1.2). Catalysed by maleylacetoacetate isomerase: CBP33_09615.
5. 4-Fumarylacetoacetate <=> Acetoacetate + Fumarate. Acetoacetate + Fumarate <=> 4-Fumarylacetoacetate + H2O (R01364, EC 3.7.1.2). Catalysed by fumarylacetoacetase: CBP33_04175; fumarylacetoacetate (FAA) hydrolase: CBP33_01885.

Reaction sequence 80 (genes listed for only part of it):
1. Cyclohexane-1-carboxylate <=> Cyclohexane-1-carbonyl-CoA. Cyclohexane-1-carboxylate + CoA + ATP <=> Cyclohexane-1-carbonyl-CoA + AMP + Diphosphate (R05620, EC 6.2.1.-). Catalysed by cyclohexanecarboxylate-CoA ligase: CBP33_00780.
2. Cyclohexane-1-carbonyl-CoA <=> Cyclohex-1-ene-1-carbonyl-CoA. Cyclohexane-1-carbonyl-CoA + Acceptor <=> Cyclohex-1-ene-1-carbonyl-CoA + Reduced acceptor (R05619, EC 1.3.-.-). Catalysed by cyclohexanecarboxyl-CoA dehydrogenase: CBP33_00785.
3. Cyclohex-1-ene-1-carbonyl-CoA <=> 2-Hydroxycyclohexane-1-carbonyl-CoA. Reaction R05600. No gene is listed for this step.
4. 2-Hydroxycyclohexane-1-carbonyl-CoA <=> 2-Oxocyclohexane-1-carbonyl-CoA. 2-Hydroxycyclohexane-1-carbonyl-CoA + NAD+ <=> 2-Oxocyclohexane-1-carbonyl-CoA + NADH + H+ (R05582, EC 1.1.1.-). Catalysed by 2-hydroxycyclohexanecarboxyl-CoA dehydrogenase: CBP33_00795.
5. 2-Oxocyclohexane-1-carbonyl-CoA <=> Pimeloyl-CoA. 2-Oxocyclohexane-1-carbonyl-CoA + H2O <=> Pimeloyl-CoA (R05592, EC 3.1.2.-). Catalysed by 2-ketocyclohexanecarboxyl-CoA hydrolase: CBP33_00790.

Reaction sequence 81 (genes listed for only part of it):
1. Xanthine <=> Urate. Reaction R02103 (CBP33_04600, CBP33_04595), as in step 7 of reaction sequence 24.
2. Urate <=> 5-Hydroxyisourate. Urate + NADH + H+ + Oxygen <=> 5-Hydroxyisourate + NAD+ + H2O (R09514, EC 1.14.13.113). Catalysed by FAD-dependent urate hydroxylase: CBP33_16565.
3. 5-Hydroxyisourate <=> 5-Hydroxy-2-oxo-4-ureido-2,5-dihydro-1H-imidazole-5-carboxylate. 5-Hydroxyisourate + H2O <=> 5-Hydroxy-2-oxo-4-ureido-2,5-dihydro-1H-imidazole-5-carboxylate (R06601, EC 3.5.2.17). Catalysed by 5-hydroxyisourate hydrolase: CBP33_04530.
4. 5-Hydroxy-2-oxo-4-ureido-2,5-dihydro-1H-imidazole-5-carboxylate <=> (S)-Allantoin. Reaction R06604. No gene is listed for this step.
5. (S)-Allantoin <=> Allantoate. (S)-Allantoin + H2O <=> Allantoate (R02425, EC 3.5.2.5). Catalysed by allantoinase: CBP33_04525.
6. Allantoate <=> Urea. Reaction R02422. No gene is listed for this step.

Reaction sequence 82 (genes listed for only part of it):
1. L-Arginine <=> Agmatine. L-Arginine <=> Agmatine + CO2 (R00566, EC 4.1.1.19). Catalysed by arginine decarboxylase: CBP33_11460.
2. Agmatine <=> Putrescine. Reaction R01157. No gene is listed for this step.
3. New starting compound: S-Adenosyl-L-methionine <=> S-Adenosylmethioninamine. S-Adenosyl-L-methionine + H+ <=> S-Adenosylmethioninamine + CO2 (R00178, EC 4.1.1.50). Catalysed by S-adenosylmethionine decarboxylase: CBP33_17785.
4. S-Adenosylmethioninamine + Putrescine <=> Spermidine. S-Adenosylmethioninamine + Putrescine <=> 5'-Methylthioadenosine + Spermidine (R01920, EC 2.5.1.16). Catalysed by spermidine synthase: CBP33_16345, CBP33_18100.

Reaction sequence 83 (genes listed for only part of it):
1. Tetrahydrofolate <=> 5,10-Methylenetetrahydrofolate. Reaction R00945 (glyA), as in step 1 of reaction sequence 70.
2. 5,10-Methylenetetrahydrofolate <=> 5,10-Methenyltetrahydrofolate. 5,10-Methylenetetrahydrofolate + NADP+ <=> 5,10-Methenyltetrahydrofolate + NADPH (R01220, EC 1.5.1.5). Catalysed by methylenetetrahydrofolate dehydrogenase (NADP+) / methenyltetrahydrofolate cyclohydrolase: CBP33_10110.
3. 5,10-Methenyltetrahydrofolate <=> 10-Formyltetrahydrofolate. 5,10-Methenyltetrahydrofolate + H2O <=> 10-Formyltetrahydrofolate + H+ (R01655, EC 3.5.4.9). Catalysed by methylenetetrahydrofolate dehydrogenase (NADP+) / methenyltetrahydrofolate cyclohydrolase: CBP33_10110.
4. 10-Formyltetrahydrofolate <=> Tetrahydrofolate. Reaction R00943. No gene is listed for this step.

Reaction sequence 84 (genes listed for only part of it):
1. beta-D-Glucose 6-phosphate <=> D-Glucono-1,5-lactone 6-phosphate. Reaction R02736 (CBP33_03275), as in step 1 of reaction sequence 64.
2. D-Glucono-1,5-lactone 6-phosphate <=> 6-Phospho-D-gluconate. Reaction R02035. No gene is listed for this step.
3. 6-Phospho-D-gluconate <=> 2-Dehydro-3-deoxy-6-phospho-D-gluconate. 6-Phospho-D-gluconate <=> 2-Dehydro-3-deoxy-6-phospho-D-gluconate + H2O (R02036, EC 4.2.1.12). Catalysed by phosphogluconate dehydratase: CBP33_03290.
4. 2-Dehydro-3-deoxy-6-phospho-D-gluconate <=> D-Glyceraldehyde 3-phosphate + Pyruvate (R05605, EC 4.1.2.14). Catalysed by 2-dehydro-3-deoxyphosphogluconate aldolase / (4S)-4-hydroxy-2-oxoglutarate aldolase: CBP33_03295.

Reaction sequence 85 (genes listed for only part of it):
1. Pyruvate <=> (R)-2-Methylmalate. Reaction R07399. No gene is listed for this step.
2. (R)-2-Methylmalate <=> 2-Methylmaleate. (R)-2-Methylmalate <=> 2-Methylmaleate + H2O (R03896, EC 4.2.1.35). Catalysed by 3-isopropylmalate/(R)-2-methylmalate dehydratase large subunit: CBP33_13670, CBP33_16805; 3-isopropylmalate/(R)-2-methylmalate dehydratase small subunit: CBP33_13680, CBP33_16800.
3. 2-Methylmaleate <=> D-erythro-3-Methylmalate. 2-Methylmaleate + H2O <=> D-erythro-3-Methylmalate (R03898, EC 4.2.1.35). Catalysed by 3-isopropylmalate/(R)-2-methylmalate dehydratase large subunit: CBP33_13670, CBP33_16805; 3-isopropylmalate/(R)-2-methylmalate dehydratase small subunit: CBP33_13680, CBP33_16800.
4. D-erythro-3-Methylmalate <=> 2-Oxobutanoate. 2-Oxobutanoate + CO2 + NADH + H+ <=> D-erythro-3-Methylmalate + NAD+ (R00994, EC 1.1.1.85). Catalysed by 3-isopropylmalate dehydrogenase: CBP33_13685.

Reaction sequence 86 (genes listed for only part of it):
1. 5-(2-Hydroxyethyl)-4-methylthiazole <=> 4-Methyl-5-(2-phosphooxyethyl)thiazole. Reaction R04448. No gene is listed for this step.
2. New starting compound: 4-Amino-5-hydroxymethyl-2-methylpyrimidine <=> 4-Amino-2-methyl-5-(phosphooxymethyl)pyrimidine. ATP + 4-Amino-5-hydroxymethyl-2-methylpyrimidine <=> ADP + 4-Amino-2-methyl-5-(phosphooxymethyl)pyrimidine (R03471, EC 2.7.1.49). Catalysed by hydroxymethylpyrimidine/phosphomethylpyrimidine kinase: CBP33_03720, CBP33_08970.
3. 4-Amino-2-methyl-5-(phosphooxymethyl)pyrimidine <=> 4-Amino-5-hydroxymethyl-2-methylpyrimidine diphosphate. Reaction R04509 (CBP33_03720, CBP33_08970), as in step 7 of reaction sequence 75.
4. 4-Amino-5-hydroxymethyl-2-methylpyrimidine diphosphate + 4-Methyl-5-(2-phosphooxyethyl)thiazole <=> Thiamin monophosphate. 4-Amino-5-hydroxymethyl-2-methylpyrimidine diphosphate + 4-Methyl-5-(2-phosphooxyethyl)thiazole <=> Diphosphate + Thiamin monophosphate (R03223, EC 2.5.1.3). Catalysed by thiamine-phosphate pyrophosphorylase: CBP33_08950.

Reaction sequence 87 (genes listed for only part of it):
1. Dimethylallyl diphosphate + Isopentenyl diphosphate <=> Geranyl diphosphate. Dimethylallyl diphosphate + Isopentenyl diphosphate <=> Diphosphate + Geranyl diphosphate (R01658, EC 2.5.1.1). Catalysed by farnesyl diphosphate synthase: CBP33_05720.
2. Geranyl diphosphate + Isopentenyl diphosphate <=> trans,trans-Farnesyl diphosphate. Geranyl diphosphate + Isopentenyl diphosphate <=> Diphosphate + trans,trans-Farnesyl diphosphate (R02003, EC 2.5.1.10). Catalysed by farnesyl diphosphate synthase: CBP33_05720.
3. trans,trans-Farnesyl diphosphate + Isopentenyl diphosphate <=> Geranylgeranyl diphosphate. Reaction R02061. No gene is listed for this step.

Reaction sequence 88:
1. L-Methionine <=> S-Adenosyl-L-methionine. Orthophosphate + Diphosphate + S-Adenosyl-L-methionine <=> ATP + L-Methionine + H2O (R00177, EC 2.5.1.6). Catalysed by S-adenosylmethionine synthetase: CBP33_15445.

Name of this pathway: Metabolic pathways - Acidovorax carolinensis NA2
KEGG pathway acid01100
